Tropheryma_whipplei_TW08/27_SEED_model (emmamglass/reconstructor): Streptomycin biosynthesis
Organism: Tropheryma whipplei TW08/27
5 reactions and 5 genes.
The model file names no subsystems; reactions are grouped by the subsystem or pathway that their identifiers have in BiGG, VMH, KEGG or MetaCyc, so a group may be only a fragment of its pathway.

reaction | equation | compartment | EC | gene rule | PMID
rxn01675_c0: dTTP:alpha-D-glucose-1-phosphate thymidylyltransferase | Glucose-1-phosphate + TTP <-> PPi + dTDPglucose | cytosol_0 | 2.7.7.24 | fig|218496.4.peg.39 | -
rxn01997_c0: dTDPglucose 4,6-hydro-lyase | dTDPglucose -> H2O + dTDP-4-oxo-6-deoxy-D-glucose | cytosol_0 | 4.2.1.46 | fig|218496.4.peg.37 | -
rxn02000_c0: dTDP-4-dehydro-6-deoxy-D-glucose 3,5-epimerase | dTDP-4-oxo-6-deoxy-D-glucose <-> dTDP-4-oxo-L-rhamnose | cytosol_0 | 5.1.3.13 | fig|218496.4.peg.38 | -
rxn02003_c0: dTDP-6-deoxy-L-mannose:NADP+ 4-oxidoreductase | NADP + dTDP-rhamnose <-> NADPH + H+ + dTDP-4-oxo-L-rhamnose | cytosol_0 | 1.1.1.133 | fig|218496.4.peg.36 or fig|218496.4.peg.36 | -
rxn00216_c0: ATP:D-glucose 6-phosphotransferase | ATP + D-Glucose <-> ADP + H+ + D-glucose-6-phosphate | cytosol_0 | 2.7.1.1, 2.7.1.2 | fig|218496.4.peg.630 | -

Genes: fig|218496.4.peg.38, fig|218496.4.peg.37, fig|218496.4.peg.39, fig|218496.4.peg.630, fig|218496.4.peg.36